Sulfur cycle - Streptococcus lingualis
KEGG pathway slin01320
Organism: Streptococcus lingualis (Prokaryotes > Bacteria > Bacilli > Streptococcus)
Projected from a reference pathway through KEGG orthologs, so not all of it need apply to this organism.
Only part of this genome's gene assignments is listed here.
Class: Pathway map

Reactions:
- Hydrogen sulfide => L-Cysteine. O-Acetyl-L-serine + Hydrogen sulfide <=> L-Cysteine + Acetate (R00897, EC 2.5.1.47). Catalysed by cysteine synthase: cysK (SM123_08260).

Modules complete in this genome:
- Cysteine biosynthesis, serine => cysteine (M00021)
